Pathway: Nicotinate and nicotinamide metabolism - Leuconostoc mesenteroides subsp. mesenteroides J18
KEGG pathway lmm00760
Organism: Leuconostoc mesenteroides subsp. mesenteroides J18 (Prokaryotes > Bacteria > Bacilli > Leuconostoc)
Projected from a reference pathway through KEGG orthologs, so not all of it need apply to this organism.
Class: Metabolism > Metabolism of cofactors and vitamins

[Reactions]
Nicotinate D-ribonucleotide <=> Deamino-NAD+. ATP + Nicotinate D-ribonucleotide <=> Diphosphate + Deamino-NAD+ (R03005, EC 2.7.7.1, 2.7.7.18). Catalysed by nicotinate-nucleotide adenylyltransferase: MI1_07515; HTH-type transcriptional regulator, transcriptional repressor of NAD biosynthesis genes: MI1_06750.
Deamino-NAD+ => NAD+. ATP + Deamino-NAD+ + Ammonia <=> AMP + Diphosphate + NAD+ (R00189, EC 6.3.1.5). Catalysed by NAD+ synthase: MI1_06900.
Succinate semialdehyde => Succinate. Succinate semialdehyde + NAD+ + H2O <=> Succinate + NADH + H+ (R00713, EC 1.2.1.16). Catalysed by succinate-semialdehyde dehydrogenase / glutarate-semialdehyde dehydrogenase: MI1_02155.
Succinate semialdehyde => Succinate. Succinate semialdehyde + NADP+ + H2O <=> Succinate + NADPH + H+ (R00714, EC 1.2.1.16, 1.2.1.79). Catalysed by succinate-semialdehyde dehydrogenase / glutarate-semialdehyde dehydrogenase: MI1_02155.
Nicotinate D-ribonucleotide <=> Nicotinate. Nicotinate D-ribonucleotide + Diphosphate + ADP + Orthophosphate <=> Nicotinate + 5-Phospho-alpha-D-ribose 1-diphosphate + ATP + H2O + H+ (R01724, EC 6.3.4.21). Catalysed by nicotinate phosphoribosyltransferase: MI1_06895.
Nicotinate D-ribonucleoside <=> Nicotinate. Nicotinate D-ribonucleoside + Orthophosphate <=> Nicotinate + alpha-D-Ribose 1-phosphate + H+ (R02295, EC 2.4.2.1). Catalysed by purine-nucleoside phosphorylase: MI1_09891.
Nicotinamide D-ribonucleotide <=> NAD+. ATP + Nicotinamide D-ribonucleotide <=> Diphosphate + NAD+ (R00137, EC 2.7.7.1, 2.7.7.18). Catalysed by nicotinate-nucleotide adenylyltransferase: MI1_07515; HTH-type transcriptional regulator, transcriptional repressor of NAD biosynthesis genes: MI1_06750.
NAD+ => NADP+. ATP + NAD+ <=> ADP + NADP+ (R00104, EC 2.7.1.23). Catalysed by NAD+ kinase: MI1_03085.
NAD+ => Nicotinamide. NAD+ + Histone N6-acetyl-L-lysine + H2O <=> Nicotinamide + Histone-L-lysine + O-Acetyl-ADP-ribose + H+ (R10633, EC 2.3.1.286). Catalysed by NAD-dependent protein deacetylase/lipoamidase: MI1_01430.
NAD+ => Nicotinamide. NAD+ + Protein N6-acetyl-L-lysine + H2O <=> Nicotinamide + Protein lysine + O-Acetyl-ADP-ribose + H+ (R10634, EC 2.3.1.286). Catalysed by NAD-dependent protein deacetylase/lipoamidase: MI1_01430.
Nicotinamide-beta-riboside <=> Nicotinamide. Nicotinamide-beta-riboside + Orthophosphate <=> Nicotinamide + alpha-D-Ribose 1-phosphate (R02294, EC 2.4.2.1). Catalysed by purine-nucleoside phosphorylase: MI1_09891.
Nicotinamide-beta-riboside => Nicotinamide D-ribonucleotide. ATP + Nicotinamide-beta-riboside <=> ADP + Nicotinamide D-ribonucleotide (R02324, EC 2.7.1.22). Catalysed by HTH-type transcriptional regulator, transcriptional repressor of NAD biosynthesis genes: MI1_06750.
